One subsystem of Path2Models BMID000000141639, a genome-scale metabolic model of Sphaerochaeta globosa (strain ATCC BAA-1886 / DSM 22777 / Buddy): 3 reactions and 3 genes.
The model assigns no subsystems; reactions are grouped by the KEGG pathway of their KEGG reaction, so a group may be only a fragment of its pathway. Arrows are two-way because the pipeline did not curate directions.

1. all-trans-polyprenyl diphosphate:1,4-dihydroxy-2-naphthoate polyprenyltransferase, EC 2.5.1.74
   1,4-dihydroxy-2-naphthoate + all-trans-Octaprenyl diphosphate ⇌ diphosphate(3-) + CO(2) + 2-Demethylmenaquinone  (intracellular)
   Genes: SpiBuddy_1611

2. R06858, EC 2.5.1.-
   1,4-dihydroxy-2-naphthoate + Phytyl diphosphate ⇌ diphosphate(3-) + CO(2) + demethylphylloquinone  (intracellular)
   Genes: SpiBuddy_1611

3. L-tyrosine:2-oxoglutarate aminotransferase, EC 2.6.1.1, 2.6.1.5, 2.6.1.57, 2.6.1.9
   2-oxoglutarate + L-tyrosine zwitterion ⇌ 3-(4-hydroxyphenyl)pyruvate + L-glutamate  (intracellular)
   Genes: SpiBuddy_2026 or SpiBuddy_0666

Subsystem: Ubiquinone and other terpenoid-quinone biosynthesis